One subsystem of AGORA2 Helicobacter pylori Hp A 14, a genome-scale metabolic model of Helicobacter pylori Hp A 14, version 2.01: 15 reactions and 15 genes.
Reactions are grouped by the subsystem they have in other AGORA2 strains.

- Citrate ⇌ cis-Aconitate + Water in the cytoplasm. aconitase (half-reaction A, Citrate hydro-lyase) (EC 4.2.1.3), encoded by AYS46_RS02630.
- cis-Aconitate + Water ⇌ Isocitrate in the cytoplasm. aconitase (half-reaction B, Isocitrate hydro-lyase) (EC 4.2.1.3), encoded by AYS46_RS02630.
- Isocitrate + Nicotinamide adenine dinucleotide phosphate → 2-Oxoglutarate + Carbon dioxide + Nicotinamide adenine dinucleotide phosphate - reduced in the cytoplasm. Isocitrate Dehydrogenase (NADP) (EC 1.1.1.42), encoded by 992054.3.1575_7.peg.
- Carbon dioxide + Reduced ferredoxin + Succinyl-CoA ⇌ 2-Oxoglutarate + Coenzyme A + Oxidized ferredoxin + proton in the cytoplasm. 2-oxoglutarate synthase (rev) (EC 1.2.7.3), encoded by 992054.3.818_14.peg or 992054.3.820_17.peg.
- Citrate + Coenzyme A + proton ⇌ Acetyl-CoA + Water + Oxaloacetate in the cytoplasm. Oxaloacetate synthase, reversible (EC 2.3.3.1, 2.3.3.3, 4.1.3.7), encoded by 992054.3.1574.peg.
- Flavin adenine dinucleotide oxidized + L-malate ⇌ Flavin adenine dinucleotide reduced + Oxaloacetate in the cytoplasm. (S)-Malate:FAD oxidoreductase (EC 1.1.5.4), encoded by AYS46_RS00260 or WP_000061457.1.
- ITP(3-) + Oxaloacetate → Carbon dioxide + IDP(3-) + Phosphoenolpyruvate in the cytoplasm. ITP oxaloacetate carboxy lyase adding ITP phosphoenolpyruvate forming, irreversible, encoded by AYS46_RS02310.
- Flavin adenine dinucleotide reduced + Ubiquinone-8 ⇌ Flavin adenine dinucleotide oxidized + Ubiquinol-8 in the cytoplasm. succinate dehyrdogenase (EC 1.3.99.1), encoded by AYS46_RS00775 and AYS46_RS00770.
- Fumarate + Menaquinol 8 → Menaquinone 8 + Succinate in the cytoplasm. fumarate reductase (EC 1.3.99.1), encoded by 992054.3.170_22.peg or 992054.3.171_25.peg.
- L-malate + Menaquinone 8 → Menaquinol 8 + Oxaloacetate in the cytoplasm. Malate dehydrogenase (menaquinone 8 as acceptor) (EC 1.1.5.4), encoded by 992054.3.60_40.peg.
- Flavin adenine dinucleotide oxidized + Succinate ⇌ Flavin adenine dinucleotide reduced + Fumarate in the cytoplasm. succinate dehydrogenase (EC 1.3.5.2), encoded by (AYS46_RS00775 and AYS46_RS00770 and unknown gene) or WP_000706039.1.
- 2-Demethylmenaquinol 8 + Fumarate → 2-Demethylmenaquinone 8 + Succinate in the cytoplasm. fumarate reductase (EC 1.3.99.1), encoded by 992054.3.170_22.peg or 992054.3.171_25.peg.
- Fumarate + Ubiquinol-8 → Ubiquinone-8 + Succinate in the cytoplasm. fumarate reductase (EC 1.3.99.1), no gene assigned.
- Fumarate + Water ⇌ L-malate in the cytoplasm. Fumarase (EC 4.2.1.2), encoded by 992054.3.1292_36.peg.
- L-malate + Ubiquinone-8 → Oxaloacetate + Ubiquinol-8 in the cytoplasm. Malate dehydrogenase (ubiquinone 8 as acceptor) (EC 1.1.5.4), encoded by 992054.3.60_40.peg.

Subsystem: Citric acid cycle